creinhardtii_no_underscores (svooss/iSO1949_N_oceanica-GEM): Glutamate metabolism;Nitrogen metabolism
Organism: Chlamydomonas reinhardtii
3 reactions and 4 genes.

1. glutamate---ammonia ligase, mitochondria, EC 6.3.1.2
   ATP + L-Glutamate + Ammonium => ADP + Phosphate + L-Glutamine + H+  (mitochondria)

2. glutamate---ammonia ligase, chloroplast, EC 6.3.1.2
   ATP + L-Glutamate + Ammonium => ADP + Phosphate + L-Glutamine + H+  (chloroplast)
   Genes: Cre12.g530600.t1.1 or Cre12.g530650.t1.1 or Cre12.g530650.t2.1

3. glutamate synthase (NADH), EC 1.4.1.14
   L-Glutamine + 2-Oxoglutarate + Nicotinamide adenine dinucleotide - reduced + H+ => 2 L-Glutamate + Nicotinamide adenine dinucleotide  (chloroplast)
   Genes: Cre13.g592200.t1.2

Genes: Cre12.g530600.t1.1, Cre12.g530650.t1.1, Cre12.g530650.t2.1, Cre13.g592200.t1.2